KBase model GCF_000022005.1: Inorganic Ion Transport and Metabolism
Organism: Caulobacter vibrioides NA1000
9 reactions and 14 genes.
The model file names no subsystems; reactions are grouped by the subsystem or pathway that their identifiers have in BiGG, VMH, KEGG or MetaCyc, so a group may be only a fragment of its pathway.

- H+ [extracellular space] + Nitrite [extracellular space] <-> H+ [cytosol] + Nitrite [cytosol]. nitrite transport in via proton symport, reversible, encoded by narK [CCNA_00650].
- H2O [cytosol] + ATP [cytosol] + Cd2+ [cytosol] -> ADP [cytosol] + Phosphate [cytosol] + H+ [cytosol] + Cd2+ [extracellular space]. Cadmium-translocating P-type ATPase (EC 3.6.3.3, 3.6.3.46, 3.A.3.-.-), encoded by CCNA_02811.
- H2O [cytosol] + ATP [cytosol] + Fe2+ [extracellular space] -> ADP [cytosol] + Phosphate [cytosol] + H+ [cytosol] + Fe2+ [cytosol]. iron (II) transport via ABC system, encoded by CCNA_00749.
- H2O [cytosol] + ATP [cytosol] + Phosphate [extracellular space] <-> ADP [cytosol] + 2 Phosphate [cytosol] + H+ [cytosol]. phosphate-transporting ATPase (EC 3.6.3.27, 3.A.1.7.-, 7.3.2.1), encoded by CCNA_01583 and pstC [CCNA_00292] and pstA [CCNA_00293] and pstB [CCNA_00294].
- H2O [cytosol] + ATP [cytosol] + K+ [extracellular space] -> ADP [cytosol] + Phosphate [cytosol] + H+ [cytosol] + K+ [cytosol]. K(+)-importing ATPase (EC 3.6.3.10, 3.6.3.12, 7.2.2.d), encoded by CCNA_01664 or CCNA_01663 or CCNA_01665.
- H2O [cytosol] + ATP [cytosol] + Sulfate [extracellular space] -> ADP [cytosol] + Phosphate [cytosol] + Sulfate [cytosol] + H+ [cytosol]. sulfate-transporting ATPase (EC 3.6.3.25), encoded by CCNA_00288 and CCNA_01668 and CCNA_01670 and CCNA_01669.
- H2O [cytosol] + ATP [cytosol] + fe3 [extracellular space] -> ADP [cytosol] + Phosphate [cytosol] + H+ [cytosol] + fe3 [cytosol]. ATP phosphohydrolase (ferric-ion-transporting) (EC 3.6.3.30, 7.2.2.e), no gene assigned.
- H2O [cytosol] + ATP [cytosol] + Hg2+ [cytosol] -> ADP [cytosol] + Phosphate [cytosol] + H+ [cytosol] + Hg2+ [extracellular space]. Mercury (Hg+2) ABC transporter, encoded by CCNA_02811.
- H2O [cytosol] + ATP [cytosol] + H2S2O3 [extracellular space] -> ADP [cytosol] + Phosphate [cytosol] + H+ [cytosol] + H2S2O3 [cytosol]. thiosulfate transport via ABC system (EC 3.6.3.25, 7.3.2.d), encoded by CCNA_00288 or CCNA_01670.

Genes: narK, CCNA_02811, CCNA_00749, CCNA_01583, pstC, pstA, pstB, CCNA_01664, CCNA_01663, CCNA_01665, CCNA_00288, CCNA_01668, CCNA_01670, CCNA_01669